A KEGG organism pathway
Organism: Aeromonas veronii TH0426 (Prokaryotes > Bacteria > other Gammaproteobacteria > Aeromonas)
Projected from a reference pathway through KEGG orthologs, so not all of it need apply to this organism.

## Reaction sequence 1
1. Pimeloyl-[acyl-carrier protein] => 8-Amino-7-oxononanoate. Pimeloyl-[acyl-carrier protein] + L-Alanine <=> 8-Amino-7-oxononanoate + Acyl-carrier protein + CO2 (R10124, EC 2.3.1.47). Catalysed by 8-amino-7-oxononanoate synthase: AMS64_16250.
2. New starting compound: Pimeloyl-CoA => 8-Amino-7-oxononanoate. Pimeloyl-CoA + L-Alanine <=> 8-Amino-7-oxononanoate + CoA + CO2 (R03210, EC 2.3.1.47). Catalysed by 8-amino-7-oxononanoate synthase: AMS64_16250.
3. 8-Amino-7-oxononanoate => 7,8-Diaminononanoate. S-Adenosyl-L-methionine + 8-Amino-7-oxononanoate <=> S-Adenosyl-4-methylthio-2-oxobutanoate + 7,8-Diaminononanoate (R03231, EC 2.6.1.62). Catalysed by adenosylmethionine---8-amino-7-oxononanoate aminotransferase: AMS64_16260.
4. 7,8-Diaminononanoate => Dethiobiotin. ATP + 7,8-Diaminononanoate + CO2 <=> ADP + Orthophosphate + Dethiobiotin (R03182, EC 6.3.3.3). Catalysed by dethiobiotin synthetase: bioD (AMS64_16240).
5. Dethiobiotin => Biotin. Dethiobiotin + Sulfur donor + 2 S-Adenosyl-L-methionine + 2 e- + 2 H+ <=> Biotin + 2 L-Methionine + 2 5'-Deoxyadenosine (R01078, EC 2.8.1.6). Catalysed by biotin synthase: AMS64_16255.

## Reaction sequence 2 (genes listed for only part of it)
1. Malonyl-[acyl-carrier protein] => Malonyl-[acp] methyl ester. S-Adenosyl-L-methionine + Malonyl-[acyl-carrier protein] <=> S-Adenosyl-L-homocysteine + Malonyl-[acp] methyl ester (R09543, EC 2.1.1.197). Catalysed by malonyl-CoA O-methyltransferase: AMS64_16245.
2. Malonyl-[acp] methyl ester => 3-Ketoglutaryl-[acp] methyl ester. Malonyl-[acp] methyl ester + Malonyl-[acyl-carrier protein] <=> 3-Ketoglutaryl-[acp] methyl ester + CO2 + Acyl-carrier protein (R10115, EC 2.3.1.179, 2.3.1.41). Catalysed by 3-oxoacyl-[acyl-carrier-protein] synthase I: AMS64_08605; 3-oxoacyl-[acyl-carrier-protein] synthase II: AMS64_09800.
3. 3-Ketoglutaryl-[acp] methyl ester => 3-Hydroxyglutaryl-[acp] methyl ester. 3-Ketoglutaryl-[acp] methyl ester + NADPH + H+ <=> 3-Hydroxyglutaryl-[acp] methyl ester + NADP+ (R10116, EC 1.1.1.100). Catalysed by 3-oxoacyl-[acyl-carrier protein] reductase: fabG (AMS64_09810), fabG (AMS64_10655).
4. 3-Hydroxyglutaryl-[acp] methyl ester => Enoylglutaryl-[acp] methyl ester. 3-Hydroxyglutaryl-[acp] methyl ester <=> Enoylglutaryl-[acp] methyl ester + H2O (R10117, EC 4.2.1.59). Catalysed by 3-hydroxyacyl-[acyl-carrier-protein] dehydratase: AMS64_17985.
5. Enoylglutaryl-[acp] methyl ester => Glutaryl-[acp] methyl ester. Reaction R10118. No gene is listed for this step.
6. Glutaryl-[acp] methyl ester => 3-Ketopimeloyl-[acp] methyl ester. Glutaryl-[acp] methyl ester + Malonyl-[acyl-carrier protein] <=> 3-Ketopimeloyl-[acp] methyl ester + CO2 + Acyl-carrier protein (R10119, EC 2.3.1.179, 2.3.1.41). Catalysed by 3-oxoacyl-[acyl-carrier-protein] synthase I: AMS64_08605; 3-oxoacyl-[acyl-carrier-protein] synthase II: AMS64_09800.
7. 3-Ketopimeloyl-[acp] methyl ester => 3-Hydroxypimeloyl-[acp] methyl ester. 3-Ketopimeloyl-[acp] methyl ester + NADPH + H+ <=> 3-Hydroxypimeloyl-[acp] methyl ester + NADP+ (R10120, EC 1.1.1.100). Catalysed by 3-oxoacyl-[acyl-carrier protein] reductase: fabG.
8. 3-Hydroxypimeloyl-[acp] methyl ester => Enoylpimeloyl-[acp] methyl ester. 3-Hydroxypimeloyl-[acp] methyl ester <=> Enoylpimeloyl-[acp] methyl ester + H2O (R10121, EC 4.2.1.59). Catalysed by 3-hydroxyacyl-[acyl-carrier-protein] dehydratase: AMS64_17985.
9. Enoylpimeloyl-[acp] methyl ester => Pimeloyl-[acyl-carrier protein] methyl ester. Reaction R10122. No gene is listed for this step.
10. Pimeloyl-[acyl-carrier protein] methyl ester => Pimeloyl-[acyl-carrier protein]. Pimeloyl-[acyl-carrier protein] methyl ester + H2O <=> Pimeloyl-[acyl-carrier protein] + Methanol (R09725, EC 3.1.1.85). Catalysed by pimeloyl-[acyl-carrier protein] methyl ester esterase: AMS64_01910.

## Further reactions
8-Amino-7-(carboxyamino)nonanoate => Dethiobiotin. 8-Amino-7-(carboxyamino)nonanoate + ATP <=> Dethiobiotin + ADP + Orthophosphate (R12934, EC 6.3.3.3). Catalysed by dethiobiotin synthetase: bioD.
Biotin => Biotinyl-5'-AMP. ATP + Biotin <=> Diphosphate + Biotinyl-5'-AMP (R01074, EC 6.3.4.15). Catalysed by BirA family transcriptional regulator, biotin operon repressor / biotin---[acetyl-CoA-carboxylase] ligase: AMS64_21800.
Biotinyl-5'-AMP => Holo-[carboxylase]. Biotinyl-5'-AMP + Apo-[carboxylase] <=> AMP + Holo-[carboxylase] (R05145, EC 6.3.4.15). Catalysed by BirA family transcriptional regulator, biotin operon repressor / biotin---[acetyl-CoA-carboxylase] ligase: AMS64_21800.

The pathway described above: Biotin metabolism - Aeromonas veronii TH0426
KEGG pathway avo00780
Class: Metabolism > Metabolism of cofactors and vitamins

## Modules complete in this genome
Biotin biosynthesis, pimeloyl-ACP/CoA => biotin (M00123)
